One subsystem of AGORA2 Acinetobacter baumannii AB TG27335, a genome-scale metabolic model of Acinetobacter baumannii AB TG27335, version 2.01: 3 reactions and 4 genes.

reaction | equation | compartment | EC | gene rule | PMID
D-Fructose 1-Phosphate D-Glyceraldehyde-3-Phosphate-Lyase | D-Fructose 1-phosphate <=> Dihydroxyacetone phosphate + D-Glyceraldehyde | cytosol | 4.1.2.13 | B783_RS0108735 | -
Phosphomannomutase | D-Mannose 1-phosphate <=> D-Mannose 6-phosphate | cytosol | 5.4.2.8 | B783_RS0115110 or B783_RS0102495 | -
Mannose-6-Phosphate Isomerase | D-Mannose 6-phosphate <=> D-Fructose 6-phosphate | cytosol | 5.3.1.8 | B783_RS0117990 | -

Genes: B783_RS0108735, B783_RS0117990, B783_RS0115110, B783_RS0102495

Subsystem: Fructose and mannose metabolism